# Metabolic pathways - Ligilactobacillus salivarius JCM1046 (part 3 of 4)
KEGG pathway lsj01100
Organism: Ligilactobacillus salivarius JCM1046 (Prokaryotes > Bacteria > Bacilli > Ligilactobacillus)
The steps and any description are KEGG's general ones. This genome's genes are matched to them by orthology.

Further reactions:
* 2-Dehydropantoate <=> (R)-Pantoate. (R)-Pantoate + NADP+ <=> 2-Dehydropantoate + NADPH + H+ (R02472, EC 1.1.1.169). Catalysed by 2-dehydropantoate 2-reductase: apbA (LSJ_1425).
* 3-Dehydroquinate <=> 3-Dehydroshikimate. 3-Dehydroquinate <=> 3-Dehydroshikimate + H2O (R03084, EC 4.2.1.10). Catalysed by 3-dehydroquinate dehydratase I: LSJ_2087.
* 2-Oxo-3-hydroxy-4-phosphobutanoate <=> O-Phospho-4-hydroxy-L-threonine. O-Phospho-4-hydroxy-L-threonine + 2-Oxoglutarate <=> 2-Oxo-3-hydroxy-4-phosphobutanoate + L-Glutamate (R05085, EC 2.6.1.52). Catalysed by phosphoserine aminotransferase: serC.
* Thiamin monophosphate <=> Thiamine. Thiamin monophosphate + H2O <=> Thiamine + Orthophosphate (R02135, EC 3.1.3.100). Catalysed by ribosome biogenesis GTPase / thiamine phosphate phosphatase: engC (LSJ_0665).
* Thiamine <=> Thiamin diphosphate. ATP + Thiamine <=> AMP + Thiamin diphosphate (R00619, EC 2.7.6.2). Catalysed by thiamine pyrophosphokinase: LSJ_0666.
* L-Serine <=> Pyruvate. L-Serine <=> Pyruvate + Ammonia (R00220, EC 4.3.1.17). Catalysed by L-serine dehydratase: LSJ_2185c, LSJ_2186c.
* L-Glutamate + L-Cysteine <=> gamma-L-Glutamyl-L-cysteine. ATP + L-Glutamate + L-Cysteine <=> ADP + Orthophosphate + gamma-L-Glutamyl-L-cysteine (R00894, EC 6.3.2.2). Catalysed by glutamate---cysteine ligase: gshA (LSJ_0089c).
* Decaprenol phosphate + UDP-N-acetyl-D-glucosamine <=> GlcNAc-pyrophosphoryldecaprenol. UDP-N-acetyl-D-glucosamine + Decaprenol phosphate <=> UMP + GlcNAc-pyrophosphoryldecaprenol (R12075, EC 2.7.8.35). Catalysed by UDP-GlcNAc:undecaprenyl-phosphate/decaprenyl-phosphate GlcNAc-1-phosphate transferase: LSJ_1187c.
* 1D-myo-Inositol 3-phosphate <=> myo-Inositol. 1D-myo-Inositol 3-phosphate + H2O <=> myo-Inositol + Orthophosphate (R01187, EC 3.1.3.25). Catalysed by myo-inositol-1(or 4)-monophosphatase: LSJ_0702.
* Dihydrolipoylprotein <=> Lipoylprotein. Dihydrolipoylprotein + NAD+ <=> Lipoylprotein + NADH + H+ (R03815, EC 1.8.1.4). Catalysed by dihydrolipoyl dehydrogenase: lpd.
* 1-Acyl-sn-glycerol 3-phosphate <=> Phosphatidate. Phosphatidate + CoA <=> 1-Acyl-sn-glycerol 3-phosphate + Acyl-CoA (R02241, EC 2.3.1.51). Catalysed by 1-acyl-sn-glycerol-3-phosphate acyltransferase: plsC (LSJ_0555c).
* (S)-1-Pyrroline-5-carboxylate <=> L-Proline. L-Proline + NAD+ <=> (S)-1-Pyrroline-5-carboxylate + NADH + H+ (R01248, EC 1.5.1.2). Catalysed by pyrroline-5-carboxylate reductase: proC.
* 4-Amino-5-hydroxymethyl-2-methylpyrimidine <=> 4-Amino-2-methyl-5-(phosphooxymethyl)pyrimidine. ATP + 4-Amino-5-hydroxymethyl-2-methylpyrimidine <=> ADP + 4-Amino-2-methyl-5-(phosphooxymethyl)pyrimidine (R03471, EC 2.7.1.49). Catalysed by hydroxymethylpyrimidine/phosphomethylpyrimidine kinase: thiD.
* Succinate semialdehyde <=> Succinate. Succinate semialdehyde + NAD+ + H2O <=> Succinate + NADH + H+ (R00713, EC 1.2.1.16). Catalysed by succinate-semialdehyde dehydrogenase / glutarate-semialdehyde dehydrogenase: LSJ_1287c.
* Succinate semialdehyde <=> Succinate. Succinate semialdehyde + NADP+ + H2O <=> Succinate + NADPH + H+ (R00714, EC 1.2.1.16, 1.2.1.79). Catalysed by succinate-semialdehyde dehydrogenase / glutarate-semialdehyde dehydrogenase: LSJ_1287c.
* alpha-D-Glucose 6-phosphate <=> D-Glucose 1-phosphate. D-Glucose 1-phosphate <=> alpha-D-Glucose 6-phosphate (R00959, EC 5.4.2.2). Catalysed by phosphoglucomutase: glmM.
* Benzyl alcohol <=> Benzaldehyde. Benzyl alcohol + NAD+ <=> Benzaldehyde + NADH + H+ (R01763, EC 1.1.1.90). Catalysed by aryl-alcohol dehydrogenase: LSJ_2035.
* Phosphatidate <=> CDP-diacylglycerol. CTP + Phosphatidate <=> Diphosphate + CDP-diacylglycerol (R01799, EC 2.7.7.41). Catalysed by phosphatidate cytidylyltransferase: cdsA (LSJ_0611).
* L-Ornithine <=> Putrescine. L-Ornithine <=> Putrescine + CO2 (R00670, EC 4.1.1.17). Catalysed by ornithine decarboxylase: LSJ_0167.
* UDP-N-acetyl-alpha-D-glucosamine <=> UDP-N-acetyl-D-mannosamine (R00420, EC 5.1.3.14). Catalysed by UDP-N-acetylglucosamine 2-epimerase (non-hydrolysing): wecB (LSJ_1263c).
* UDP-alpha-D-galactose <=> UDP-alpha-D-galactofuranose (R00505, EC 5.4.99.9). Catalysed by UDP-galactopyranose mutase: glf (LSJ_1605c).
* D-Ribose 5-phosphate <=> 5-Phospho-alpha-D-ribose 1-diphosphate. ATP + D-Ribose 5-phosphate <=> AMP + 5-Phospho-alpha-D-ribose 1-diphosphate (R01049, EC 2.7.6.1). Catalysed by ribose-phosphate pyrophosphokinase: prsA (LSJ_0301), prsA (LSJ_1666c).
* 2-Oxoadipate <=> Glutaryl-CoA. 2-Oxoadipate + CoA + NAD+ <=> Glutaryl-CoA + CO2 + NADH + H+ (R01933, EC 1.2.1.-). Catalysed by dihydrolipoyl dehydrogenase: lpd.
* Malonyl-[acyl-carrier protein] + Hexadecanoyl-[acp] <=> 3-Oxostearoyl-[acp]. Hexadecanoyl-[acp] + Malonyl-[acyl-carrier protein] <=> 3-Oxostearoyl-[acp] + Acyl-carrier protein + CO2 (R07762, EC 2.3.1.179). Catalysed by 3-oxoacyl-[acyl-carrier-protein] synthase II: fabB.
* 3-Oxostearoyl-[acp] <=> (3R)-3-Hydroxyoctadecanoyl-[acyl-carrier protein]. 3-Oxostearoyl-[acp] + NADPH + H+ <=> (3R)-3-Hydroxyoctadecanoyl-[acyl-carrier protein] + NADP+ (R07763, EC 1.1.1.100). Catalysed by 3-oxoacyl-[acyl-carrier protein] reductase: fabG, LSJ_1518c.
* (3R)-3-Hydroxyoctadecanoyl-[acyl-carrier protein] <=> (2E)-Octadecenoyl-[acp]. (3R)-3-Hydroxyoctadecanoyl-[acyl-carrier protein] <=> (2E)-Octadecenoyl-[acp] + H2O (R07764, EC 2.3.1.-, 4.2.1.-). Catalysed by 3-hydroxyacyl-[acyl-carrier-protein] dehydratase: fabA.
* (2E)-Octadecenoyl-[acp] <=> Octadecanoyl-[acyl-carrier protein]. (2E)-Octadecenoyl-[acp] + NADH + H+ <=> Octadecanoyl-[acyl-carrier protein] + NAD+ (R07765, EC 1.3.1.9). Catalysed by enoyl-[acyl-carrier protein] reductase I: fabI; enoyl-[acyl-carrier protein] reductase II: LSJ_2148c.
* Octanoic acid <=> [Lipoyl-carrier protein E2]-N6-octanoyl-L-lysine. ATP + Octanoic acid + Lipoyl-carrier protein E2 <=> [Lipoyl-carrier protein E2]-N6-octanoyl-L-lysine + AMP + Diphosphate (R12429, EC 6.3.1.20). Catalysed by lipoate---protein ligase: lplA (LSJ_0187).
* CoA <=> Acyl-carrier protein. CoA + Apo-[acyl-carrier protein] <=> Adenosine 3',5'-bisphosphate + Acyl-carrier protein (R01625, EC 2.7.8.7). Catalysed by holo-[acyl-carrier protein] synthase: acpS (LSJ_0342).
* Acetoacetyl-CoA <=> (S)-3-Hydroxybutanoyl-CoA. (S)-3-Hydroxybutanoyl-CoA + NADP+ <=> Acetoacetyl-CoA + NADPH + H+ (R01976, EC 1.1.1.157). Catalysed by 3-hydroxybutyryl-CoA dehydrogenase: LSJ_0165.
* Propanoyl-CoA <=> Propanoyl phosphate. Propanoyl-CoA + Orthophosphate <=> Propanoyl phosphate + CoA (R00921, EC 2.3.1.8). Catalysed by phosphate acetyltransferase: pta.
* L-Glutamate <=> L-Glutamine. L-Glutamine + H2O <=> L-Glutamate + Ammonia (R00256, EC 3.5.1.2, 6.3.5.5). Catalysed by carbamoyl-phosphate synthase large subunit: carB; carbamoyl-phosphate synthase small subunit: carA; phosphoribosylformylglycinamidine synthase subunit PurQ / glutaminase: purQ.
* 2-Oxoglutaramate <=> 2-Oxoglutarate. 2-Oxoglutaramate + H2O <=> 2-Oxoglutarate + Ammonia (R00269, EC 3.5.1.3). Catalysed by omega-amidase: LSJ_2182c.
* L-Glutamate <=> D-Glutamate (R00260, EC 5.1.1.3). Catalysed by glutamate racemase: murI (LSJ_0852).
* (4R)-4-Hydroxy-2-oxoglutarate <=> L-erythro-4-Hydroxyglutamate. D-Aspartate + (4R)-4-Hydroxy-2-oxoglutarate <=> Oxaloacetate + L-erythro-4-Hydroxyglutamate (R05053, EC 2.6.1.21). Catalysed by D-alanine transaminase: LSJ_1709.
* Pyridoxine <=> Pyridoxine phosphate. ATP + Pyridoxine <=> ADP + Pyridoxine phosphate (R01909, EC 2.7.1.35). Catalysed by pyridoxine kinase: LSJ_1711.
* L-Aspartate <=> D-Aspartate (R00491, EC 5.1.1.13). Catalysed by aspartate racemase: racX (LSJ_0021).
* Pyruvate <=> Acetyl phosphate. Pyruvate + Orthophosphate + Oxygen <=> Acetyl phosphate + Hydrogen peroxide + CO2 (R00207, EC 1.2.3.3). Catalysed by pyruvate oxidase: LSJ_0017c, LSJ_1435c.
* Acetyl phosphate <=> Acetate. Acetyl phosphate + H2O <=> Acetate + Orthophosphate (R00317, EC 3.6.1.7). Catalysed by acylphosphatase: acyP (LSJ_0571c).
* Pyruvate <=> Acetyl-CoA. Pyruvate + CoA + NAD+ <=> Acetyl-CoA + CO2 + NADH + H+ (R00209, EC 1.2.1.104). Catalysed by pyruvate dehydrogenase E1 component subunit alpha: acoA (LSJ_0183); pyruvate dehydrogenase E1 component subunit beta: acoB (LSJ_0184); dihydrolipoyl dehydrogenase: lpd; pyruvate dehydrogenase E2 component (dihydrolipoyllysine-residue acetyltransferase): aceF (LSJ_0185).
* Pyruvate <=> Acetyl-CoA. Acetyl-CoA + Formate <=> CoA + Pyruvate (R00212, EC 2.3.1.54). Catalysed by formate C-acetyltransferase: LSJ_2123c.
* Pyruvate <=> (S)-Lactate. (S)-Lactate + NAD+ <=> Pyruvate + NADH + H+ (R00703, EC 1.1.1.27). Catalysed by L-lactate dehydrogenase: LSJ_0700, ldh (LSJ_1423).
* Pyruvate <=> (R)-Lactate. (R)-Lactate + NAD+ <=> Pyruvate + NADH + H+ (R00704, EC 1.1.1.28). Catalysed by D-lactate dehydrogenase: ldhA (LSJ_0288), LSJ_2135.
* Pyruvate <=> L-Cysteine. L-Cysteine + H2O <=> Hydrogen sulfide + Pyruvate + Ammonia (R00782, EC 4.4.1.13). Catalysed by cysteine-S-conjugate beta-lyase: metC; cysteine-S-conjugate beta-lyase: LSJ_1545c.
* L-Cystine <=> Thiocysteine. L-Cystine + H2O <=> Pyruvate + Ammonia + Thiocysteine (R02408, EC 4.4.1.13). Catalysed by cysteine-S-conjugate beta-lyase: metC; cysteine-S-conjugate beta-lyase: LSJ_1545c.
* Pyruvate <=> D-Alanine. D-Alanine + 2-Oxoglutarate <=> Pyruvate + D-Glutamate (R01148, EC 2.6.1.21). Catalysed by D-alanine transaminase: LSJ_1709.
* D-Alanine <=> D-Alanyl-D-alanine. ATP + 2 D-Alanine <=> ADP + Orthophosphate + D-Alanyl-D-alanine (R01150, EC 6.3.2.4). Catalysed by D-alanine-D-alanine ligase: ddlA (LSJ_1071c).
* D-Alanine <=> O-D-Alanyl-poly(ribitol phosphate). ATP + D-Alanine + Poly(ribitol phosphate) <=> AMP + Diphosphate + O-D-Alanyl-poly(ribitol phosphate) (R02718, EC 6.1.1.13). Catalysed by D-alanine--poly(phosphoribitol) ligase subunit 1: LSJ_0912c; D-alanine--poly(phosphoribitol) ligase subunit 2: LSJ_0910c.
* Pyruvate <=> D-Alanine. D-Amino acid + Pyruvate <=> 2-Oxo acid + D-Alanine (R01344, EC 2.6.1.21). Catalysed by D-alanine transaminase: LSJ_1709.
* L-Cysteine + [Enzyme]-cysteine <=> [Enzyme]-S-sulfanylcysteine. [Enzyme]-cysteine + L-Cysteine <=> [Enzyme]-S-sulfanylcysteine + L-Alanine (R07460, EC 2.8.1.7). Catalysed by cysteine desulfurase: nifS (LSJ_0880), nifS (LSJ_1062c).
* Phosphoenolpyruvate <=> Pyruvate. Nucleoside triphosphate + Pyruvate <=> NDP + Phosphoenolpyruvate (R02320, EC 2.7.1.40). Catalysed by pyruvate kinase: pykF.
* Glyoxylate <=> Glycolate. Glycolate + NAD+ <=> Glyoxylate + NADH + H+ (R00717, EC 1.1.1.29). Catalysed by glycerate dehydrogenase: serA.
* 2-Oxoglutarate <=> Succinyl-CoA. 2-Oxoglutarate + CoA + NAD+ <=> Succinyl-CoA + CO2 + NADH + H+ (R08549, EC 1.2.1.105). Catalysed by dihydrolipoyl dehydrogenase: lpd.
* D-Glutamate <=> D-Glutamine. D-Glutamine + H2O <=> D-Glutamate + Ammonia (R01579, EC 3.5.1.2). Catalysed by phosphoribosylformylglycinamidine synthase subunit PurQ / glutaminase: purQ.
* (S)-Malate <=> (S)-Lactate. (S)-Malate <=> (S)-Lactate + CO2 (R11074, EC 4.1.1.101). Catalysed by malolactic enzyme: LSJ_1303c.
* (S)-3-Hydroxyisobutyrate <=> (S)-Methylmalonate semialdehyde. (S)-3-Hydroxyisobutyrate + NAD+ <=> (S)-Methylmalonate semialdehyde + NADH + H+ (R05066, EC 1.1.1.31). Catalysed by 3-hydroxyisobutyrate dehydrogenase: mmsB (LSJ_0011c).
* D-Phenylalanine <=> Phenylpyruvate. D-Phenylalanine + 2-Oxoglutarate <=> Phenylpyruvate + D-Glutamate (R01582, EC 2.6.1.21). Catalysed by D-alanine transaminase: LSJ_1709.
* GTP <=> Guanosine 3'-diphosphate 5'-triphosphate. ATP + GTP <=> AMP + Guanosine 3'-diphosphate 5'-triphosphate (R00429, EC 2.7.6.5). Catalysed by GTP diphosphokinase / guanosine-3',5'-bis(diphosphate) 3'-diphosphatase: relA (LSJ_0837); GTP pyrophosphokinase: LSJ_1294c.
* Guanosine 3'-diphosphate 5'-triphosphate <=> Guanosine 3',5'-bis(diphosphate). Guanosine 3'-diphosphate 5'-triphosphate + H2O <=> Guanosine 3',5'-bis(diphosphate) + Orthophosphate (R03409, EC 3.6.1.11, 3.6.1.40). Catalysed by exopolyphosphatase / guanosine-5'-triphosphate,3'-diphosphate pyrophosphatase: gppA (LSJ_0267).
* Guanosine 3',5'-bis(diphosphate) <=> GDP. Guanosine 3',5'-bis(diphosphate) + H2O <=> GDP + Diphosphate (R00336, EC 3.1.7.2). Catalysed by GTP diphosphokinase / guanosine-3',5'-bis(diphosphate) 3'-diphosphatase: relA.
* GDP <=> GTP. GTP + Pyruvate <=> GDP + Phosphoenolpyruvate (R00430, EC 2.7.1.40). Catalysed by pyruvate kinase: pykF.
* Guanine <=> GMP. GMP + Diphosphate <=> Guanine + 5-Phospho-alpha-D-ribose 1-diphosphate (R01229, EC 2.4.2.22, 2.4.2.8). Catalysed by hypoxanthine phosphoribosyltransferase: hpt (LSJ_1415c); xanthine phosphoribosyltransferase: xpt (LSJ_1299c).
* Xanthine <=> Xanthosine 5'-phosphate. Xanthosine 5'-phosphate + Diphosphate <=> Xanthine + 5-Phospho-alpha-D-ribose 1-diphosphate (R02142, EC 2.4.2.22, 2.4.2.8). Catalysed by hypoxanthine phosphoribosyltransferase: hpt; xanthine phosphoribosyltransferase: xpt.
* dGTP <=> dGMP. dGTP + H2O <=> dGMP + Diphosphate (R01855, EC 3.6.1.-). Catalysed by XTP/dITP diphosphohydrolase: LSJ_1091c.
* GTP <=> dGTP. GTP + Formate <=> dGTP + CO2 + H2O (R11633, EC 1.1.98.6). Catalysed by ribonucleoside-triphosphate reductase (formate): nrdD (LSJ_1325c).
* Dihydrofolate <=> Folate. Dihydrofolate + NAD+ <=> Folate + NADH + H+ (R02235, EC 1.5.1.3). Catalysed by dihydrofolate reductase: folA.
* Folate <=> Tetrahydrofolate. Tetrahydrofolate + 2 NAD+ <=> Folate + 2 NADH + 2 H+ (R00937, EC 1.5.1.3). Catalysed by dihydrofolate reductase: folA.
* Folinic acid <=> 5,10-Methenyltetrahydrofolate. ATP + Folinic acid + H+ <=> ADP + Orthophosphate + 5,10-Methenyltetrahydrofolate (R02301, EC 6.3.3.2). Catalysed by 5-formyltetrahydrofolate cyclo-ligase: LSJ_0594.
* Tetrahydrofolate <=> 10-Formyltetrahydrofolate. L-Methionyl-tRNA + 10-Formyltetrahydrofolate <=> Tetrahydrofolate + N-Formylmethionyl-tRNA (R03940, EC 2.1.2.9). Catalysed by methionyl-tRNA formyltransferase: LSJ_0661.
* Tetrahydrofolate <=> 5,10-Methenyltetrahydrofolate. 5'-Phosphoribosylglycinamide + 5,10-Methenyltetrahydrofolate + H2O <=> 5'-Phosphoribosyl-N-formylglycinamide + Tetrahydrofolate (R04326, EC 2.1.2.2). Catalysed by phosphoribosylglycinamide formyltransferase 1: purN.
* Folate <=> Tetrahydrofolate. Tetrahydrofolate + 2 NADP+ <=> Folate + 2 NADPH + 2 H+ (R00940, EC 1.5.1.3). Catalysed by dihydrofolate reductase: folA.
* Dihydrofolate <=> Folate. Dihydrofolate + NADP+ <=> Folate + NADPH + H+ (R02236, EC 1.5.1.3). Catalysed by dihydrofolate reductase: folA.
* L-Methionine <=> Methanethiol. O-Acetyl-L-homoserine + Methanethiol <=> L-Methionine + Acetate (R00651, EC 2.5.1.49). Catalysed by O-acetylhomoserine (thiol)-lyase: LSJ_1760c.
* AMP <=> Adenine. AMP + Diphosphate <=> Adenine + 5-Phospho-alpha-D-ribose 1-diphosphate (R00190, EC 2.4.2.7). Catalysed by adenine phosphoribosyltransferase: apt (LSJ_1078c).
* dATP <=> dADP. dATP + Pyruvate <=> dADP + Phosphoenolpyruvate (R01138, EC 2.7.1.40). Catalysed by pyruvate kinase: pykF.
* dADP <=> dAMP. ATP + dAMP <=> ADP + dADP (R01547, EC 2.7.4.3). Catalysed by adenylate kinase: adk.
* ATP <=> dATP. ATP + Formate <=> dATP + CO2 + H2O (R11634, EC 1.1.98.6). Catalysed by ribonucleoside-triphosphate reductase (formate): nrdD.
* Methanesulfonic acid <=> Sulfite. Methanesulfonic acid + Reduced FMN + Oxygen <=> FMN + Sulfite + H2O + Formaldehyde (R10206, EC 1.14.14.34, 1.14.14.5). Catalysed by FMN reductase: LSJ_1550c.
* L-Methionine <=> L-Methionine S-oxide. L-Methionine + Thioredoxin disulfide + H2O <=> L-Methionine S-oxide + Thioredoxin (R02025, EC 1.8.4.14). Catalysed by L-methionine (R)-S-oxide reductase: LSJ_1064.
* 1-(5'-Phosphoribosyl)-5-amino-4-imidazolecarboxamide <=> 5-Amino-4-imidazolecarboxyamide. 1-(5'-Phosphoribosyl)-5-amino-4-imidazolecarboxamide + Diphosphate <=> 5-Amino-4-imidazolecarboxyamide + 5-Phospho-alpha-D-ribose 1-diphosphate (R04378, EC 2.4.2.7). Catalysed by adenine phosphoribosyltransferase: apt.
* Hypoxanthine <=> Adenine. Adenine + H2O <=> Hypoxanthine + Ammonia (R01244, EC 3.5.4.2). Catalysed by adenine deaminase: adeC (LSJ_0948c).
* IMP <=> Hypoxanthine. IMP + Diphosphate <=> Hypoxanthine + 5-Phospho-alpha-D-ribose 1-diphosphate (R01132, EC 2.4.2.8). Catalysed by hypoxanthine phosphoribosyltransferase: hpt.
* IMP <=> GMP. IMP + Ammonia + NADP+ <=> GMP + NADPH + H+ (R01134, EC 1.7.1.7). Catalysed by GMP reductase: guaC (LSJ_1132).
* Dimethylallyl diphosphate <=> tRNA containing 6-isopentenyladenosine. Dimethylallyl diphosphate + tRNA adenine <=> Diphosphate + tRNA containing 6-isopentenyladenosine (R01122, EC 2.5.1.75). Catalysed by tRNA dimethylallyltransferase: miaA (LSJ_0600).
* 2-Oxobutanoate <=> Propanoyl-CoA. 2-Oxobutanoate + CoA <=> Propanoyl-CoA + Formate (R06987, EC 2.3.1.54). Catalysed by formate C-acetyltransferase: LSJ_2123c.
* D-Fructose <=> D-Fructose 6-phosphate. ATP + D-Fructose <=> ADP + D-Fructose 6-phosphate (R00760, EC 2.7.1.4). Catalysed by fructokinase: LSJ_1505c.
* D-Fructose 1-phosphate <=> Glycerone phosphate. D-Fructose 1-phosphate <=> Glycerone phosphate + D-Glyceraldehyde (R02568, EC 4.1.2.13). Catalysed by fructose-bisphosphate aldolase, class II: fba.
* D-Fructose 1-phosphate <=> D-Fructose 1,6-bisphosphate. ATP + D-Fructose 1-phosphate <=> ADP + D-Fructose 1,6-bisphosphate (R13203, EC 2.7.1.56). Catalysed by 1-phosphofructokinase: fruK (LSJ_0194).
* D-Mannose <=> D-Mannose 6-phosphate. Protein N(pi)-phospho-L-histidine + D-Mannose <=> Protein histidine + D-Mannose 6-phosphate (R02630, EC 2.7.1.191). Catalysed by mannose PTS system EIIAB component: manX (LSJ_0125), manX (LSJ_0704); mannose PTS system EIIC component: LSJ_0126, LSJ_0705; mannose PTS system EIID component: LSJ_0127, LSJ_0706.
* D-Fructose <=> D-Fructose 1-phosphate. Protein N(pi)-phospho-L-histidine + D-Fructose <=> Protein histidine + D-Fructose 1-phosphate (R03232, EC 2.7.1.202). Catalysed by fructose PTS system EIIBC or EIIC component: fruA (LSJ_0195).
* alpha-D-Glucose <=> beta-D-Glucose (R01602, EC 5.1.3.3). Catalysed by aldose 1-epimerase: galM.
* beta-D-Glucose <=> beta-D-Glucose 6-phosphate. ATP + beta-D-Glucose <=> ADP + beta-D-Glucose 6-phosphate (R01600, EC 2.7.1.2). Catalysed by glucokinase: LSJ_0597.
* CMP <=> Cytidine. ATP + Cytidine <=> ADP + CMP (R00513, EC 2.7.1.48). Catalysed by uridine kinase: udk (LSJ_0830).
* CMP <=> Cytidine. UTP + Cytidine <=> UDP + CMP (R00516). Catalysed by uridine kinase: udk.
* CMP <=> Cytidine. GTP + Cytidine <=> GDP + CMP (R00517, EC 2.7.1.48). Catalysed by uridine kinase: udk.
* CMP <=> Cytidine. dATP + Cytidine <=> dADP + CMP (R01548). Catalysed by uridine kinase: udk.
* CMP <=> Cytidine. dGTP + Cytidine <=> dGDP + CMP (R02091). Catalysed by uridine kinase: udk.
* CMP <=> Cytidine. dCTP + Cytidine <=> dCDP + CMP (R02371). Catalysed by uridine kinase: udk.
* CMP <=> Cytidine. dUTP + Cytidine <=> dUDP + CMP (R02372). Catalysed by uridine kinase: udk.
* CDP <=> CMP. ATP + CMP <=> ADP + CDP (R00512, EC 2.7.4.25). Catalysed by CMP/dCMP kinase: cmk (LSJ_0920c).
* dUDP <=> dUMP. ATP + dUMP <=> ADP + dUDP (R02098, EC 2.7.4.9). Catalysed by dTMP kinase: LSJ_1204c.
* dUMP <=> dCMP. dCMP + H2O <=> dUMP + Ammonia (R01663, EC 3.5.4.12). Catalysed by dCMP deaminase: comEB (LSJ_0739).
* dUTP <=> UTP. UTP + Formate <=> dUTP + CO2 + H2O (R11635, EC 1.1.98.6). Catalysed by ribonucleoside-triphosphate reductase (formate): nrdD.
* CTP <=> dCTP. CTP + Formate <=> dCTP + CO2 + H2O (R11636, EC 1.1.98.6). Catalysed by ribonucleoside-triphosphate reductase (formate): nrdD.
* 5-Aminopentanoate <=> D-Proline (R02825, EC 1.21.4.1). Catalysed by D-proline reductase (dithiol) PrdA: LSJ_2016.
* D-Lysine <=> 6-Amino-2-oxohexanoate. D-Lysine + 2-Oxo acid <=> 6-Amino-2-oxohexanoate + D-Amino acid (R02851, EC 2.6.1.21). Catalysed by D-alanine transaminase: LSJ_1709.
* L-Serine <=> Dehydroalanine. L-Serine <=> Dehydroalanine + H2O (R00590, EC 4.3.1.17). Catalysed by L-serine dehydratase: LSJ_2185c, LSJ_2186c.
* L-Serine <=> 5,10-Methylenetetrahydromethanopterin. L-Serine + 5,6,7,8-Tetrahydromethanopterin <=> 5,10-Methylenetetrahydromethanopterin + Glycine + H2O (R09099, EC 2.1.2.1). Catalysed by glycine hydroxymethyltransferase: glyA.
* Hydroxyproline <=> L-1-Pyrroline-3-hydroxy-5-carboxylate. Hydroxyproline + NAD+ <=> L-1-Pyrroline-3-hydroxy-5-carboxylate + NADH + H+ (R03291, EC 1.5.1.2). Catalysed by pyrroline-5-carboxylate reductase: proC.
* Hydroxyproline <=> L-1-Pyrroline-3-hydroxy-5-carboxylate. Hydroxyproline + NADP+ <=> L-1-Pyrroline-3-hydroxy-5-carboxylate + NADPH + H+ (R03293, EC 1.5.1.2). Catalysed by pyrroline-5-carboxylate reductase: proC.
* L-Proline <=> D-Proline (R01255, EC 5.1.1.4). Catalysed by proline racemase: LSJ_2021.
* alpha-D-Ribose 1-phosphate <=> D-Ribose 5-phosphate (R01057, EC 5.4.2.2). Catalysed by phosphoglucomutase: glmM.
* UMP <=> Uracil. UMP + Diphosphate <=> Uracil + 5-Phospho-alpha-D-ribose 1-diphosphate (R00966, EC 2.4.2.9). Catalysed by uracil phosphoribosyltransferase: upp (LSJ_0640); pyrimidine operon attenuation protein / uracil phosphoribosyltransferase: pyrR (LSJ_0842).
* UMP <=> Uridine. UTP + Uridine <=> UDP + UMP (R00967). Catalysed by uridine kinase: udk.
* UMP <=> Uridine. GTP + Uridine <=> GDP + UMP (R00968, EC 2.7.1.48). Catalysed by uridine kinase: udk.
* UMP <=> Uridine. ITP + Uridine <=> IDP + UMP (R00970). Catalysed by uridine kinase: udk.
* UMP <=> Uridine. dGTP + Uridine <=> dGDP + UMP (R01880). Catalysed by uridine kinase: udk.
* UMP <=> Uridine. dTTP + Uridine <=> dTDP + UMP (R02097). Catalysed by uridine kinase: udk.
* UMP <=> Uridine. dCTP + Uridine <=> dCDP + UMP (R02327). Catalysed by uridine kinase: udk.
* UMP <=> Uridine. dUTP + Uridine <=> dUDP + UMP (R02332). Catalysed by uridine kinase: udk.
* Thiamin diphosphate <=> Thiamin monophosphate. Thiamin diphosphate + H2O <=> Thiamin monophosphate + Orthophosphate (R00615, EC 3.6.1.-). Catalysed by ribosome biogenesis GTPase / thiamine phosphate phosphatase: engC.
* Thiamin diphosphate <=> Thiamin triphosphate. Thiamin diphosphate + ADP <=> Thiamin triphosphate + AMP (R11319, EC 2.7.4.3). Catalysed by adenylate kinase: adk.
* Inositol 1-phosphate <=> myo-Inositol. Inositol 1-phosphate + H2O <=> myo-Inositol + Orthophosphate (R01185, EC 3.1.3.25). Catalysed by myo-inositol-1(or 4)-monophosphatase: LSJ_0702.
* Menaquinone <=> Menaquinol. Menaquinone + H+ + NADH <=> Menaquinol + NAD+ (R02964, EC 1.6.5.2). Catalysed by NAD(P)H dehydrogenase (quinone): LSJ_0995c.
* Links Ubiquinol and Ubiquinone. 2 Ubiquinol + Oxygen + 4 H+ <=> 2 Ubiquinone + 2 H2O + 4 H+ (R11325, EC 7.1.1.7). Catalysed by cytochrome bd ubiquinol oxidase subunit I: cydA (LSJ_1019c); cytochrome bd ubiquinol oxidase subunit II: cydB (LSJ_1018c).
* L-Homocysteine <=> L-Methionine. S-Methyl-L-methionine + L-Homocysteine <=> 2 L-Methionine (R11063, EC 2.1.1.10). Catalysed by homocysteine S-methyltransferase: LSJ_1735c.
* meso-2,6-Diaminoheptanedioate <=> UDP-N-acetylmuramoyl-L-alanyl-gamma-D-glutamyl-meso-2,6-diaminopimelate. ATP + UDP-N-acetylmuramoyl-L-alanyl-D-glutamate + meso-2,6-Diaminoheptanedioate <=> ADP + Orthophosphate + UDP-N-acetylmuramoyl-L-alanyl-gamma-D-glutamyl-meso-2,6-diaminopimelate (R02788, EC 6.3.2.13). Catalysed by UDP-N-acetylmuramoyl-L-alanyl-D-glutamate--2,6-diaminopimelate ligase: murE (LSJ_0019).
* UDP-N-acetylmuramoyl-L-alanyl-gamma-D-glutamyl-meso-2,6-diaminopimelate <=> UDP-N-acetylmuramoyl-L-alanyl-D-glutamyl-6-carboxy-L-lysyl-D-alanyl-D-alanine. ATP + UDP-N-acetylmuramoyl-L-alanyl-gamma-D-glutamyl-meso-2,6-diaminopimelate + D-Alanyl-D-alanine <=> ADP + Orthophosphate + UDP-N-acetylmuramoyl-L-alanyl-D-glutamyl-6-carboxy-L-lysyl-D-alanyl-D-alanine (R04617, EC 6.3.2.10). Catalysed by UDP-N-acetylmuramoyl-tripeptide--D-alanyl-D-alanine ligase: murF (LSJ_0340).
* UDP-N-acetylmuramoyl-L-alanyl-D-glutamyl-6-carboxy-L-lysyl-D-alanyl-D-alanine <=> Undecaprenyl-diphospho-N-acetylmuramoyl-L-alanyl-D-glutamyl-meso-2,6-diaminopimeloyl-D-alanyl-D-alanine. UDP-N-acetylmuramoyl-L-alanyl-D-glutamyl-6-carboxy-L-lysyl-D-alanyl-D-alanine + di-trans,poly-cis-Undecaprenyl phosphate <=> UMP + Undecaprenyl-diphospho-N-acetylmuramoyl-L-alanyl-D-glutamyl-meso-2,6-diaminopimeloyl-D-alanyl-D-alanine (R05630, EC 2.7.8.13). Catalysed by phospho-N-acetylmuramoyl-pentapeptide-transferase: mraY (LSJ_1040c).
* Undecaprenyl-diphospho-N-acetylmuramoyl-L-alanyl-D-glutamyl-meso-2,6-diaminopimeloyl-D-alanyl-D-alanine <=> Undecaprenyl-diphospho-N-acetylmuramoyl-(N-acetylglucosamine)-L-alanyl-D-glutamyl-meso-2,6-diaminopimeloyl-D-alanyl-D-alanine. Undecaprenyl-diphospho-N-acetylmuramoyl-L-alanyl-D-glutamyl-meso-2,6-diaminopimeloyl-D-alanyl-D-alanine + UDP-N-acetyl-alpha-D-glucosamine <=> Undecaprenyl-diphospho-N-acetylmuramoyl-(N-acetylglucosamine)-L-alanyl-D-glutamyl-meso-2,6-diaminopimeloyl-D-alanyl-D-alanine + UDP (R05032, EC 2.4.1.227). Catalysed by UDP-N-acetylglucosamine--N-acetylmuramyl-(pentapeptide) pyrophosphoryl-undecaprenol N-acetylglucosamine transferase: murG (LSJ_1038c).
* Sucrose <=> D-Glucose + D-Fructose. Sucrose + H2O <=> D-Fructose + D-Glucose (R00801, EC 3.2.1.26). Catalysed by beta-fructofuranosidase: scrB (LSJ_0102c).
* alpha,alpha'-Trehalose 6-phosphate <=> D-Glucose. H2O + alpha,alpha'-Trehalose 6-phosphate <=> D-Glucose + D-Glucose 6-phosphate (R00837, EC 3.2.1.93). Catalysed by trehalose-6-phosphate hydrolase: treC (LSJ_1560).
* L-Xylulose <=> L-Xylulose 1-phosphate. ATP + L-Xylulose <=> ADP + L-Xylulose 1-phosphate (R01902, EC 2.7.1.5). Catalysed by rhamnulokinase: LSJ_2039.
* L-Xylulose 1-phosphate <=> Glycolaldehyde. L-Xylulose 1-phosphate <=> Glycerone phosphate + Glycolaldehyde (R01785, EC 4.1.2.19). Catalysed by rhamnulose-1-phosphate aldolase: LSJ_2042.
* Nicotinate D-ribonucleotide <=> Nicotinate. Nicotinate D-ribonucleotide + Diphosphate + ADP + Orthophosphate <=> Nicotinate + 5-Phospho-alpha-D-ribose 1-diphosphate + ATP + H2O + H+ (R01724, EC 6.3.4.21). Catalysed by nicotinate phosphoribosyltransferase: pncB (LSJ_1242c).
* NAD+ <=> NADP+. ATP + NAD+ <=> ADP + NADP+ (R00104, EC 2.7.1.23). Catalysed by NAD+ kinase: LSJ_1293c.
* NAD+ <=> Nicotinamide. NAD+ + Histone N6-acetyl-L-lysine + H2O <=> Nicotinamide + Histone-L-lysine + O-Acetyl-ADP-ribose + H+ (R10633, EC 2.3.1.286). Catalysed by NAD-dependent protein deacetylase/lipoamidase: LSJ_0248.
* NAD+ <=> Nicotinamide. NAD+ + Protein N6-acetyl-L-lysine + H2O <=> Nicotinamide + Protein lysine + O-Acetyl-ADP-ribose + H+ (R10634, EC 2.3.1.286). Catalysed by NAD-dependent protein deacetylase/lipoamidase: LSJ_0248.
* dGDP <=> dGTP. dGTP + Pyruvate <=> dGDP + Phosphoenolpyruvate (R01858, EC 2.7.1.40). Catalysed by pyruvate kinase: pykF.
* dGDP <=> dGMP. ATP + dGMP <=> ADP + dGDP (R02090, EC 2.7.4.8). Catalysed by guanylate kinase: gmk.
* dCDP <=> dCMP. ATP + dCMP <=> ADP + dCDP (R01665, EC 2.7.4.25). Catalysed by CMP/dCMP kinase: cmk.
* L-Alanine <=> D-Alanine (R00401, EC 5.1.1.1). Catalysed by alanine racemase: alr (LSJ_0343).
